Squalene and cholesterol synthesis in Alloscardovia omnicolens 1036 GVAG 103 587 17548 30 31
Subsystem of AGORA2 Alloscardovia omnicolens 1036 GVAG 103 587 17548 30 31, a genome-scale metabolic model of Alloscardovia omnicolens 1036 GVAG 103 587 17548 30 31, version 2.01. It holds 5 reactions and 5 genes.

reaction | equation | compartment | EC | gene rule | PMID
HMGCOAS: Hydroxymethylglutaryl CoA synthase | CoA + H+ + Hydroxymethylglutaryl-CoA <-> Acetoacetyl-CoA + Acetyl-CoA + H2O | cytosol | 2.3.3.10 | AC986_RS01670 | -
MEVK1c: Mevalonate Kinase (ATP) Cytosol | ATP + (R)-mevalonate -> (R)-5-phosphonatomevalonate(3-) + ADP + H+ | cytosol | - | AC986_RS05930 | -
PMEVKc: Phosphomevalonate Kinase, Cytosol | (R)-5-phosphonatomevalonate(3-) + ATP -> (R)-5-Diphosphomevalonate + ADP | cytosol | - | AC986_RS05920 | -
DPMVDc: Diphosphomevalonate Decarboxylase, Cytosol | (R)-5-Diphosphomevalonate + ATP -> ADP + CO2 + Isopentenyl diphosphate + phosphate | cytosol | - | AC986_RS05925 | -
IPDDI: Isopentenyl-Diphosphate D-Isomerase | Isopentenyl diphosphate <-> Dimethylallyl diphosphate | cytosol | 5.3.3.2 | AC986_RS05915 | -

Genes: AC986_RS05925, AC986_RS01670, AC986_RS05915, AC986_RS05930, AC986_RS05920